Microcystis_aeruginosa_TAIHU98_net_KBase_model (jackmeersman/ComputationalBiologyResearch): Folate biosynthesis
Organism: Microcystis aeruginosa TAIHU98
18 reactions and 27 genes.
The model file names no subsystems; reactions are grouped by the subsystem or pathway that their identifiers have in BiGG, VMH, KEGG or MetaCyc, so a group may be only a fragment of its pathway.

reaction | equation | compartment | EC | gene rule | PMID
rxn01313_c0: 5 6 7 8 tetrahydrobiopterin NAD oxidoreductase | NADH + H+ + Dihydrobiopterin ⇌ NAD + Tetrahydrobiopterin | cytosol_0 | 1.5.1.34, 1.6.99.7 | kb|g.24499.CDS.4702 | -
rxn01324_c0: Tetrahydrobiopterin:NADP+ oxidoreductase | NADP + Tetrahydrobiopterin ⇌ NADPH + H+ + 6-Lactoyl-5,6,7,8-tetrahydropterin | cytosol_0 | 1.1.1.153 | ((kb|g.24499.CDS.3340)) or ((kb|g.24499.CDS.3340)) | -
rxn02985_c0: 6-Lactoyl-5,6,7,8-tetrahydropterin:NADP+ 2'-oxidoreductase | NADP + 6-Lactoyl-5,6,7,8-tetrahydropterin ⇌ NADPH + H+ + 6-Pyruvoyltetrahydropterin | cytosol_0 | 1.1.1.153, 1.1.1.220 | ((kb|g.24499.CDS.3340)) or ((kb|g.24499.CDS.3340)) | -
rxn02986_c0: 2 amino 4 hydroxy 6 erythro 1 2 3 trihydroxypropyl dihydropteridine triphosphate lyase | 7,8-Dihydroneopterin 3'-triphosphate ⇌ Triphosphate + 6-Pyruvoyltetrahydropterin | cytosol_0 | 4.2.3.12 | kb|g.24499.CDS.1503 | -
rxn01314_c0: 5 6 7 8 tetrahydrobiopterin NADP oxidoreductase | NADPH + H+ + Dihydrobiopterin ⇌ NADP + Tetrahydrobiopterin | cytosol_0 | 1.5.1.34 | kb|g.24499.CDS.4702 | -
rxn01257_c0: chorismate:L-glutamine aminotransferase | L-Glutamine + Chorismate ⇌ L-Glutamate + ADC | cytosol_0 | 2.6.1.85 | ((kb|g.24499.CDS.4740)) or ((kb|g.24499.CDS.4740)) or ((kb|g.24499.CDS.1915)) | -
rxn01603_c0: 7,8-dihydropteroate:L-glutamate ligase (ADP-forming) | ATP + L-Glutamate + Dihydropteroate → ADP + Phosphate + H+ + Dihydrofolate | cytosol_0 | 6.3.2.12, 6.3.2.17 | (kb|g.24499.CDS.4558) and (kb|g.24499.CDS.4558) | -
rxn00689_c0: Tetrahydrofolate:L-glutamate gamma-ligase (ADP-forming) | ATP + L-Glutamate + Tetrahydrofolate → ADP + Phosphate + H+ + THF-L-glutamate | cytosol_0 | 6.3.2.17 | (kb|g.24499.CDS.4558) and (kb|g.24499.CDS.4558) | -
rxn03841_c0: 4-amino-4-deoxychorismate pyruvate-lyase | ADC → Pyruvate + H+ + ABEE | cytosol_0 | 4.1.3.38 | kb|g.24499.CDS.1865 | -
rxn02201_c0: 2 amino 4 hydroxy 6 hydroxymethyl 7 8 dihydropteridine diphosphate 4 aminobenzoate 2 amino 4 hydroxydihydropteridine 6 methenyltransferase | ABEE + 2-Amino-4-hydroxy-6-hydroxymethyl-7-8-dihydropteridinediphosphate → PPi + H+ + Dihydropteroate | cytosol_0 | 2.5.1.15 | kb|g.24499.CDS.4977 | -
rxn02200_c0: 2 amino 4 hydroxy 6 hydroxymethyl 7 8 dihydropteridine 4 aminobenzoate 2 amino 4 hydroxydihydropteridine 6 methenyltransferase | ABEE + 6-hydroxymethyl dihydropterin ⇌ H2O + Dihydropteroate | cytosol_0 | 2.5.1.15 | kb|g.24499.CDS.4977 | -
rxn00302_c0: GTP 8 9 hydrolase | H2O + GTP → Formamidopyrimidine nucleoside triphosphate | cytosol_0 | 3.5.4.16 | kb|g.24499.CDS.3287 or kb|g.24499.CDS.1721 | -
rxn03419_c0: formamidopyrimidine nucleoside triphosphate amidohydrolase | H2O + Formamidopyrimidine nucleoside triphosphate ⇌ Formate + H+ + 2,5-Diaminopyrimidine nucleoside triphosphate | cytosol_0 | 3.5.4.16 | kb|g.24499.CDS.3287 or kb|g.24499.CDS.1721 | -
rxn03421_c0: 2 5 Diaminopyrimidine nucleoside triphosphate mutase | 2,5-Diaminopyrimidine nucleoside triphosphate ⇌ 2,5-Diamino-6-(5'-triphosphoryl-3',4'-trihydroxy-2'-oxopentyl)- amino-4-oxopyrimidine | cytosol_0 | 3.5.4.16 | kb|g.24499.CDS.1721 or kb|g.24499.CDS.3287 | -
rxn03174_c0: 2 Amino 4 hydroxy 6 erythro 1 2 3 trihydroxypropyl dihydropteridine triphosphate hydrolase | 2,5-Diamino-6-(5'-triphosphoryl-3',4'-trihydroxy-2'-oxopentyl)- amino-4-oxopyrimidine → H2O + 7,8-Dihydroneopterin 3'-triphosphate | cytosol_0 | 3.5.4.16 | kb|g.24499.CDS.1721 or kb|g.24499.CDS.3287 | -
rxn03167_c0: 2 Amino 4 hydroxy 6 erythro 1 2 3 trihydroxypropyl dihydropteridine triphosphate phosphohydrolase alkaline optimum | 3 H2O + 7,8-Dihydroneopterin 3'-triphosphate → 3 Phosphate + 3 H+ + Dihydroneopterin | cytosol_0 | 3.1.3.1 | kb|g.24499.CDS.869 or kb|g.24499.CDS.718 or kb|g.24499.CDS.2249 or kb|g.24499.CDS.4119 or kb|g.24499.CDS.5279 or kb|g.24499.CDS.870 or kb|g.24499.CDS.5275 or kb|g.24499.CDS.2486 or kb|g.24499.CDS.3193 or kb|g.24499.CDS.2154 or kb|g.24499.CDS.5225 or kb|g.24499.CDS.4696 or kb|g.24499.CDS.3497 or kb|g.24499.CDS.4267 or kb|g.24499.CDS.3745 | -
rxn02504_c0: 2 amino 4 hydroxy 6 D erythro 1 2 3 trihydroxypropyl 7 8 dihydropteridine glycolaldehyde lyase | Dihydroneopterin ⇌ Glycolaldehyde + 6-hydroxymethyl dihydropterin | cytosol_0 | 4.1.2.25 | kb|g.24499.CDS.2949 | -
rxn02503_c0: ATP 2 amino 4 hydroxy 6 hydroxymethyl 7 8 dihydropteridine 6 pyrophosphotransferase | ATP + 6-hydroxymethyl dihydropterin ⇌ AMP + H+ + 2-Amino-4-hydroxy-6-hydroxymethyl-7-8-dihydropteridinediphosphate | cytosol_0 | 2.7.6.3 | kb|g.24499.CDS.3702 | -

Genes: kb|g.24499.CDS.4977, kb|g.24499.CDS.2949, kb|g.24499.CDS.1721, kb|g.24499.CDS.3287, kb|g.24499.CDS.3340, kb|g.24499.CDS.3702, kb|g.24499.CDS.1503, kb|g.24499.CDS.869, kb|g.24499.CDS.718, kb|g.24499.CDS.2249, kb|g.24499.CDS.4119, kb|g.24499.CDS.5279, kb|g.24499.CDS.870, kb|g.24499.CDS.5275, kb|g.24499.CDS.2486, kb|g.24499.CDS.3193, kb|g.24499.CDS.2154, kb|g.24499.CDS.5225, kb|g.24499.CDS.4696, kb|g.24499.CDS.3497, kb|g.24499.CDS.4267, kb|g.24499.CDS.3745, kb|g.24499.CDS.4702, kb|g.24499.CDS.1865, kb|g.24499.CDS.4740, kb|g.24499.CDS.1915, kb|g.24499.CDS.4558